3-hydroxypropanoate/4-hydroxybutanate cycle in Pseudomonas putida KT2440
Subsystem of RA11 (SystemsBioinformatics/pub-data), a genome-scale metabolic model of Pseudomonas putida KT2440. It holds 7 reactions and 11 genes.

- NAD+ + (S)-3-hydroxybutanoyl-CoA <-> acetoacetyl-CoA + NADH + H+ in the system. (S)-3-hydroxybutyryl-CoA dehydrogenase;hydroxybutyryl-coA dehydrogenase;(S)-3-hydroxybutanoyl-CoA dehydrogeanse (EC 1.1.1.35), encoded by PP_3755.
- 2 acetyl-CoA <-> acetoacetyl-CoA + CoA in the system. acetyl-CoA acetyltransferase;acetyl-CoA C-acetyltransferase;acetoacetyl-CoA beta-ketothiolase;acetoacetyl-CoA thiolase (EC 2.3.1.9), encoded by PP_2215 or PP_3754 or PP_4636.
- hydrogencarbonate + H+ <-> CO2 + H2O in the system. carbonate dehydratase;beta-carbonic anhydrase (EC 4.2.1.1), encoded by PP_0100. PMID 2433278.
- (S)-3-hydroxybutanoyl-CoA <-> crotonyl-CoA + H2O in the system. (S)-3-hydroxybutanoyl-CoA hydro-lyase (crotonoyl-CoA-forming);3-hydroxybutyryl-CoA dehydratase;crotonase;(S)-3-hydroxybutanoyl-CoA hydratase;crotonyl-CoA hydratase (EC 4.2.1.150), encoded by PP_3732.
- 3-oxopropanoate + NADPH + H+ -> 3-hydroxypropanoate + NADP+ in the system. malonic semialdehyde reductase;malonate semialdehyde reductase;3-hydroxypropionate:NADP+ oxidoreductase (EC 1.1.1.298), encoded by PP_0302 or PP_0488.
- acetyl-CoA + a [BCCP dimer]-N6-carboxybiotinyl-L-lysine -> malonyl-CoA + a [BCCP dimer]-N6-biotinyl-L-lysine in the system. acetyl/propionyl-coa carboxylase alpha chain;acetyl-CoA carboxylase;acetyl CoA carboxytransferase;acetyl-CoA carboxyltransferase;Biotin carboxylase;acetyl-CoA carboxytransferase, encoded by PP_1607 or PP_1996.
- ATP + hydrogencarbonate + a [BCCP dimer]-N6-biotinyl-L-lysine -> ADP + H+ + phosphate + a [BCCP dimer]-N6-carboxybiotinyl-L-lysine in the system. biotin carboxylase;Biotin carboxylase (EC 6.3.4.14), encoded by PP_0558.